Heme synthesis in Akkermansia muciniphila ATCC BAA-835
Subsystem of Akkermansia (TobyL98/RP2_gutFBA), a genome-scale metabolic model of Akkermansia muciniphila ATCC BAA-835. It holds 4 reactions and 4 genes.

reaction | equation | compartment | EC | gene rule | PMID
G1SAT: glutamate-1-semialdehyde aminotransferase | L-Glutamate 1-semialdehyde <=> 5-Amino-4-oxopentanoate | cytosol | 5.4.3.8 | 349741.23.peg.480 | -
PPBNGS: porphobilinogen synthase | 2 5-Amino-4-oxopentanoate => proton + 2 Water + Porphobilinogen | cytosol | 4.2.1.24 | 349741.23.peg.2049 | -
HMBS: hydroxymethylbilane synthase | Water + 4 Porphobilinogen => 4 Ammonium + Hydroxymethylbilane | cytosol | 2.5.1.61, 4.3.1.8 | 349741.23.peg.116 | -
UPP3S: uroporphyrinogen-III synthase | Hydroxymethylbilane => Water + Uroporphyrinogen III | cytosol | 4.2.1.75 | 349741.23.peg.1059 | -

Genes: 349741.23.peg.480, 349741.23.peg.116, 349741.23.peg.2049, 349741.23.peg.1059